# Cardiolipin Biosynthesis CL(i-14:0/i-16:0/i-15:0/a-17:0) (SMP0063120, PW064079)

Organism: Homo sapiens
Category: Disease

## Description
Cardiolipin (CL) is an important component of the inner mitochondrial membrane where it constitutes about 20% of the total lipid composition. It is essential for the optimal function of numerous enzymes that are involved in mitochondrial energy metabolism. (Wikipedia) Cardiolipin biosynthesis occurs mainly in the mitochondria, but there also exists an alternative synthesis route for CDP-diacylglycerol that takes place in the endoplasmic reticulum. This second route may supplement this pathway. All membrane-localized enzymes are coloured dark green in the image. First, dihydroxyacetone phosphate (or glycerone phosphate) from glycolysis is used by the cytosolic enzyme glycerol-3-phosphate dehydrogenase [NAD(+)] to synthesize sn-glycerol 3-phosphate. Second, the mitochondrial outer membrane enzyme glycerol-3-phosphate acyltransferase esterifies an acyl-group to the sn-1 position of sn-glycerol 3-phosphate to form 1-acyl-sn-glycerol 3-phosphate (lysophosphatidic acid or LPA). Third, the enzyme 1-acyl-sn-glycerol-3-phosphate acyltransferase converts LPA into phosphatidic acid (PA or 1,2-diacyl-sn-glycerol 3-phosphate) by esterifying an acyl-group to the sn-2 position of the glycerol backbone. PA is then transferred to the inner mitochondrial membrane to continue cardiolipin synthesis. Fourth, magnesium-dependent phosphatidate cytidylyltransferase catalyzes the conversion of PA into CDP-diacylglycerol. Fifth, CDP-diacylglycerol--glycerol-3-phosphate 3-phosphatidyltransferase synthesizes phosphatidylglycerophosphate (PGP). Sixth, phosphatidylglycerophosphatase and protein-tyrosine phosphatase dephosphorylates PGP to form phosphatidylglycerol (PG). Last, cardiolipin synthase catalyzes the synthesis of cardiolipin by transferring a phosphatidyl group from a second CDP-diacylglycerol to PG. It requires a divalent metal cation cofactor. Newly synthesized cardiolipins undergo remodeling, a process carried out by the enzyme tafazzin. A mutated tafazzin gene disrupts this post-synthetic remodeling and causes Barth syndrome (BTHS), an X-linked human disease (PMID: 16973164). BTHS patients seem to lack acyl specificity and consequently, many potential cardiolipin species can exist (PMID: 16226238).

## Proteins
Phosphatidate cytidylyltransferase 2 (CDS2, O95674); Cardiolipin synthase (CRLS1, Q9UJA2); CDP-diacylglycerol--glycerol-3-phosphate 3-phosphatidyltransferase, mitochondrial (PGS1, Q32NB8); Glycerol-3-phosphate acyltransferase 1, mitochondrial (GPAM, Q9HCL2); Glycerol-3-phosphate dehydrogenase [NAD(+)], cytoplasmic (GPD1, P21695); Phosphatidylglycerophosphatase and protein-tyrosine phosphatase 1 (PTPMT1, Q8WUK0); 1-acyl-sn-glycerol-3-phosphate acyltransferase epsilon (AGPAT5, Q9NUQ2)

## Metabolites
CDP-DG(i-14:0/i-16:0); CDP-DG(i-15:0/a-17:0); CL(i-14:0/i-16:0/i-15:0/a-17:0); Coenzyme A; Cytidine monophosphate; Cytidine triphosphate; Dihydroxyacetone phosphate; Glycerol 3-phosphate; Hydrogen Ion; Isohexadecanoyl-CoA; Isotetradecanoyl-CoA; LPA(i-14:0/0:0); NAD; NADH; PA(i-14:0/i-16:0); PG(i-14:0/i-16:0); PGP(i-14:0/i-16:0); Phosphate; Pyrophosphate; Water

## Reactions
1. NADH + Dihydroxyacetone phosphate + Hydrogen Ion => NAD + Glycerol 3-phosphate; enzyme: Glycerol-3-phosphate dehydrogenase [NAD(+)], cytoplasmic (GPD1)
2. Isotetradecanoyl-CoA + Glycerol 3-phosphate => Coenzyme A + LPA(i-14:0/0:0); enzyme: Glycerol-3-phosphate acyltransferase 1, mitochondrial (GPAM)
3. LPA(i-14:0/0:0) + Isohexadecanoyl-CoA => Coenzyme A + PA(i-14:0/i-16:0); enzyme: 1-acyl-sn-glycerol-3-phosphate acyltransferase epsilon (AGPAT5)
4. Cytidine triphosphate + PA(i-14:0/i-16:0) => CDP-DG(i-14:0/i-16:0) + Pyrophosphate; enzyme: Phosphatidate cytidylyltransferase 2 (CDS2); EC 2.7.7.41
5. CDP-DG(i-14:0/i-16:0) + Glycerol 3-phosphate => Cytidine monophosphate + PGP(i-14:0/i-16:0); enzyme: CDP-diacylglycerol--glycerol-3-phosphate 3-phosphatidyltransferase, mitochondrial (PGS1); EC 2.7.8.5
6. Water + PGP(i-14:0/i-16:0) => PG(i-14:0/i-16:0) + Phosphate; enzyme: Phosphatidylglycerophosphatase and protein-tyrosine phosphatase 1 (PTPMT1)
7. CDP-DG(i-15:0/a-17:0) + PG(i-14:0/i-16:0) => Cytidine monophosphate + CL(i-14:0/i-16:0/i-15:0/a-17:0); enzyme: Cardiolipin synthase (CRLS1)

## Linked pathways
Glycolysis via Dihydroxyacetone phosphate

## References
PMID 16678169, PMID 21173190, PMID 22409430, PMID 18238778, PMID 16460752, PMID 24549054, PMID 7772607, PMID 14702039, PMID 17974005